Valine, leucine and isoleucine degradation in an organism or community that the file does not name
Subsystem of SRR9220588.asm1 (Gibbons-Lab/2021_microbiome_course_data), a genome-scale metabolic model of an organism or community that the file does not name. It holds 12 reactions and 17 genes.
The model file names no subsystems; reactions are grouped by the subsystem or pathway that their identifiers have in BiGG, VMH, KEGG or MetaCyc, so a group may be only a fragment of its pathway.

reaction | equation | compartment | EC | gene rule | PMID
Methylcrotonoyl-CoA carboxylase | 3-Methylbut-2-enoyl-CoA + ATP + Bicarbonate -> 3-Methylglutaconyl-CoA + ADP + H+ + Phosphate | cytosol | 6.4.1.4 | k141_145_19 | -
Methylglutaconyl-CoA hydratase | 3-Methylglutaconyl-CoA + H2O <-> Hydroxymethylglutaryl CoA | cytosol | 4.2.1.18 | k141_64_5 or k141_77_10 | -
MCTC_1 | 3-Methylbut-2-enoyl-CoA + ATP + Bicarbonate -> 3-Methylglutaconyl-CoA + ADP + Phosphate + H+ | cytosol | - | k141_78_61 | -
2-oxoisovalerate dehydrogenase (acylating; 4-methyl-2-oxopentaoate) | 4-Methyl-2-oxopentanoate + CoA + NAD+ <-> CO2 + Isovaleryl-CoA + NADH | cytosol | 1.2.1.25 | (k141_204_3 and k141_249_22) or (k141_204_3 and k141_35_28) or (k141_249_21 and k141_249_22) | -
2-oxoisovalerate dehydrogenase (acylating; 3-methyl-2-oxobutanoate) | 3-Methyl-2-oxobutanoate + CoA + NAD+ -> CO2 + Isobutyryl-CoA + NADH | cytosol | 1.2.1.25 | (k141_204_3 and k141_249_22) or (k141_204_3 and k141_35_28) or (k141_249_21 and k141_249_22) | -
R02661 | FAD + Isobutyryl-CoA <-> 2-Methylprop-2-enoyl-CoA + FADH2 | cytosol | - | k141_208_1 | -
3-hydroxyacyl-CoA dehydratase (3-hydroxyisobutyryl-CoA) (mitochondria) | 2-Methylprop-2-enoyl-CoA + H2O -> (S)-3-Hydroxyisobutyryl-CoA | cytosol | 4.2.1.17 | k141_273_75 or k141_64_5 or k141_77_10 | -
2-oxoisovalerate dehydrogenase (acylating; 3-methyl-2-oxopentanoate) | (S)-3-Methyl-2-oxopentanoate + CoA + NAD+ -> 2-Methylbutanoyl-CoA + CO2 + NADH | cytosol | 1.2.1.25 | (k141_204_3 and k141_249_22) or (k141_204_3 and k141_35_28) or (k141_249_21 and k141_249_22) | -
2-oxoisovalerate dehydrogenase (acylating; 3-methyl-2-oxopentanoate) | 2-Methylbutanoyl-CoA + FAD -> Trans-2-Methylbut-2-enoyl-CoA + FADH2 | cytosol | 1.3.99.3 | k141_208_1 | -
2 Methylprop 2 enoyl CoA  2 Methylbut 2 enoyl CoA | Trans-2-Methylbut-2-enoyl-CoA + H2O -> (S)-3-Hydroxy-2-methylbutyryl-CoA | cytosol | 4.2.1.17 | k141_22_6 or k141_273_75 or k141_64_5 or k141_77_10 | -
3 hydroxyacyl CoA dehydrogenase  2 Methylacetoacetyl CoA | (S)-3-Hydroxy-2-methylbutyryl-CoA + NAD+ <-> 2-Methyl-3-acetoacetyl-CoA + H+ + NADH | cytosol | 1.1.1.178, 1.1.1.35 | k141_197_51 or k141_78_91 or k141_87_1 | -
2-Methylacetyl-CoA thiolase | 2-Methyl-3-acetoacetyl-CoA + CoA -> Acetyl-CoA + Propanoyl-CoA | cytosol | 2.3.1.16, 2.3.1.9 | k141_128_34 or k141_77_90 or k141_78_90 | -

Genes: k141_208_1, k141_273_75, k141_64_5, k141_77_10, k141_22_6, k141_197_51, k141_78_91, k141_87_1, k141_128_34, k141_77_90, k141_78_90, k141_145_19, k141_78_61, k141_204_3, k141_249_22, k141_35_28, k141_249_21